Phenylalanine metabolism in Citrobacter sp L17
Subsystem of AGORA2 Citrobacter sp L17, a genome-scale metabolic model of Citrobacter sp L17, version 2.01. It holds 23 reactions and 24 genes.

- 3-hydroxycinnamic acid + proton + Nicotinamide adenine dinucleotide - reduced + O2 => 2,3-dihydroxicinnamic acid + Water + Nicotinamide adenine dinucleotide in the cytosol. 3-hydroxycinnamate hydroxylase (EC 1.14.13.-), encoded by B397_RS13770. MetaNetX MNXR156.
- 3-(3-hydroxy-phenyl)propionate + proton + Nicotinamide adenine dinucleotide - reduced + O2 => 3-(2,3-Dihydroxyphenyl)propanoate + Water + Nicotinamide adenine dinucleotide in the cytosol. 3-(3-hydroxy-phenyl)propionate hydroxylase (EC 1.14.13.-), encoded by B397_RS13770. MetaNetX MNXR162.
- trans-Cinnamate + proton + Nicotinamide adenine dinucleotide - reduced + O2 => cis-3-(3-carboxyethenyl)-3,5-cyclohexadiene-1,2-diol + Nicotinamide adenine dinucleotide in the cytosol. Cinnamate dioxygenase (EC 1.14.12.19, 1.14.12.-), encoded by B397_RS09225 or B397_RS09230. MetaNetX MNXR1169.
- cis-3-(3-carboxyethenyl)-3,5-cyclohexadiene-1,2-diol + Nicotinamide adenine dinucleotide => 2,3-dihydroxicinnamic acid + proton + Nicotinamide adenine dinucleotide - reduced in the cytosol. 2,3-dihydroxycinnamate dehydrogenase (EC 1.3.1.87), encoded by B397_RS09240. MetaNetX MNXR1546.
- D-Erythrose 4-phosphate + Water + Phosphoenolpyruvate => 2-Dehydro-3-deoxy-D-arabino-heptonate 7-phosphate + hydrogenphosphate in the cytosol. 3-deoxy-D-arabino-heptulosonate 7-phosphate synthetase (EC 4.1.2.15), encoded by unknown genes and (B397_RS00265 or B397_RS06245 or B397_RS21505). MetaNetX MNXR1486.
- 2-Dehydro-3-deoxy-D-arabino-heptonate 7-phosphate => 3-Dehydroquinate + hydrogenphosphate in the cytosol. 3-dehydroquinate synthase (EC 4.2.3.4), encoded by B397_RS04850. MetaNetX MNXR1594.
- 3-Dehydroquinate => 3-Dehydroshikimate + Water in the cytosol. 3-dehydroquinate dehydratase, irreversible (EC 4.2.1.10), encoded by B397_RS06260. MetaNetX MNXR55233.
- 3-Dehydroshikimate + proton + Nicotinamide adenine dinucleotide phosphate - reduced <=> Nicotinamide adenine dinucleotide phosphate + Shikimate in the cytosol. shikimate dehydrogenase (EC 1.1.1.25), encoded by B397_RS00370 or B397_RS11095. MetaNetX MNXR55917.
- ATP + Shikimate => ADP + proton + Shikimate 5-phosphate in the cytosol. shikimate kinase (EC 2.7.1.71), encoded by B397_RS04855 or B397_RS13945. MetaNetX MNXR4842.
- Phosphoenolpyruvate + Shikimate 5-phosphate <=> 5-O-(1-Carboxyvinyl)-3-phosphoshikimate + hydrogenphosphate in the cytosol. 3-phosphoshikimate 1-carboxyvinyltransferase (EC 2.5.1.19), encoded by B397_RS22195. MetaNetX MNXR4464.
- 5-O-(1-Carboxyvinyl)-3-phosphoshikimate => chorismate + hydrogenphosphate in the cytosol. chorismate synthase (EC 4.2.3.5), encoded by B397_RS09705. MetaNetX MNXR1160.
- chorismate => Prephenate in the cytosol. chorismate mutase (EC 5.4.99.5), no gene assigned. MetaNetX MNXR1159.
- L-Arogenate + Oxaloacetate <=> L-aspartate + Prephenate in the cytosol. L-arogenate:2-oxoglutarate aminotransferase (EC 2.6.1.57), encoded by B397_RS11330. MetaNetX MNXR8691.
- proton + Prephenate => Carbon dioxide + Water + keto-phenylpyruvate in the cytosol. prephenate dehydratase (EC 4.2.1.51), encoded by B397_RS00275. MetaNetX MNXR4404.
- 2-Oxoglutarate + L-phenylalanine <=> L-glutamate + keto-phenylpyruvate in the cytosol. Phenylalanine Transaminase (EC 2.6.1.1, 2.6.1.42, 2.6.1.5, 2.6.1.57, 2.6.1.58, 2.6.1.9), encoded by B397_RS11330 or (unknown gene and B397_RS14765). Rhea 25155; KEGG R00694; MetaNetX MNXR102631.
- Water + 2-Hydroxy-6-oxonona-2,4-diene-1,9-dioate => proton + 2-Oxopent-4-enoate + Succinate in the cytosol. 2-hydroxy-6-ketonona-2,4-dienedioic acid hydrolase (EC 3.7.1.-), encoded by B397_RS13780. MetaNetX MNXR71753.
- Water + 2-Oxopent-4-enoate => 4-Hydroxy-2-oxopentanoate in the cytosol. 2-oxopent-4-enoate hydratase (EC 4.2.1.80), encoded by B397_RS13785. MetaNetX MNXR69594.
- 4-Hydroxy-2-oxopentanoate => Acetaldehyde + Pyruvate in the cytosol. 4-hydroxy-2-oxopentanoate aldolase (EC 4.1.3.39), encoded by B397_RS13795. MetaNetX MNXR2997.
- Water + 2-hydroxy-6-ketononatrienedioate => Fumarate + proton + 2-Oxopent-4-enoate in the cytosol. 2-hydroxy-6-ketononotrienedioate hydrolase (EC 3.7.1.14), encoded by B397_RS13780. MetaNetX MNXR79300.
- proton + Melilotate + Nicotinamide adenine dinucleotide - reduced + O2 => 3-(2,3-Dihydroxyphenyl)propanoate + Water + Nicotinamide adenine dinucleotide in the cytosol. Melilotate 3-monooxygenase (EC 1.14.13.4), encoded by B397_RS13770. MetaNetX MNXR7422.
- ATP + Coenzyme A + phenylacetate => AMP + phenylacetyl-CoA(4-) + Diphosphate in the cytosol. Phenylacetate Coenzyme A Ligase (EC 6.2.1.30), encoded by B397_RS23205. Rhea 20959; KEGG R02539; MetaNetX MNXR102315.
- proton + Nicotinamide adenine dinucleotide - reduced + O2 + Phenylpropanoate => cis-3-(3-carboxyethyl)-3,5-cyclohexadiene-1,2-diol + Nicotinamide adenine dinucleotide in the cytosol. Phenylpropanoate Dioxygenase (EC 1.14.12.19), encoded by B397_RS09225 or B397_RS09230 or (B397_RS09245 and B397_RS09235). MetaNetX MNXR4410.
- cis-3-(3-carboxyethyl)-3,5-cyclohexadiene-1,2-diol + Nicotinamide adenine dinucleotide => 3-(2,3-Dihydroxyphenyl)propanoate + proton + Nicotinamide adenine dinucleotide - reduced in the cytosol. 2,3-dihydroxyphenylpropionate dehydrogenase (EC 1.3.1.87), encoded by B397_RS09240. MetaNetX MNXR1582.

Genes: B397_RS13770, B397_RS09705, B397_RS09225, B397_RS09230, B397_RS00265, B397_RS06245, B397_RS21505, B397_RS09240, B397_RS04850, B397_RS06260, B397_RS13780, B397_RS13795, B397_RS11330, B397_RS13785, B397_RS23205, B397_RS14765, B397_RS00275, B397_RS09245, B397_RS09235, B397_RS22195, B397_RS00370, B397_RS11095, B397_RS04855, B397_RS13945